Lactobacillus johnsonii strain 987_LJOH (Tjmoutinho/Lactobacillus): Glyoxylate and dicarboxylate metabolism
Organism: Lactobacillus johnsonii
3 reactions and 4 genes.
The model file names no subsystems; reactions are grouped by the subsystem or pathway that their identifiers have in BiGG, VMH, KEGG or MetaCyc, so a group may be only a fragment of its pathway.

reaction | equation | compartment | EC | gene rule | PMID
(R)-Glycerate:NAD+ oxidoreductase | NAD + Glycerate ⇌ NADH + H+ + Tartronate semialdehyde | cytosol | 1.1.1.60 | (33959_._146_._peg_._1542 or 33959_._146_._peg_._1543 or 33959_._146_._peg_._1544) or (33959_._146_._peg_._1542 or 33959_._146_._peg_._1543 or 33959_._146_._peg_._1544) | -
(R)-Glycerate:NADP+ oxidoreductase | NADP + Glycerate ⇌ NADPH + H+ + Tartronate semialdehyde | cytosol | 1.1.1.60 | (33959_._146_._peg_._1542 or 33959_._146_._peg_._1543 or 33959_._146_._peg_._1544) or (33959_._146_._peg_._1542 or 33959_._146_._peg_._1543 or 33959_._146_._peg_._1544) | -
hydroxypyruvate carboxy-lyase (glycolaldehyde-forming) | H+ + Hydroxypyruvate ⇌ CO2 + Glycolaldehyde | cytosol | 4.1.1.40 | 33959_._146_._peg_._1881 | -

Genes: 33959_._146_._peg_._1542, 33959_._146_._peg_._1543, 33959_._146_._peg_._1544, 33959_._146_._peg_._1881